Glyoxylate and dicarboxylate metabolism in Lactobacillus paraplantarum DSM 10667
Subsystem of AGORA2 Lactobacillus paraplantarum DSM 10667, a genome-scale metabolic model of Lactobacillus paraplantarum DSM 10667, version 2.01. It holds 6 reactions and 5 genes.
Reactions are grouped by the subsystem they have in other AGORA2 strains.

1. Glycolate dehydrogenase (NAD), EC 1.1.1.26
   glyoxylate + H+ + NADH → glycolate + NAD+  (cytoplasm)
   Genes: FD48_RS08635 and FD48_RS08635

2. Glycolate Dehydrogenase (NADP), EC 1.1.1.79
   glyoxylate + H+ + NADPH → glycolate + NADP+  (cytoplasm)
   Genes: FD48_RS08635 and FD48_RS08635

3. Phosphoglycolate Phosphatase, EC 3.1.3.18
   2-phosphonatoglycolate(3-) + H2O → glycolate + phosphate  (cytoplasm)
   Genes: FD48_RS00590

4. L(+)-tartrate dehydratase, EC 4.2.1.32
   L-tartrate → H2O + Oxaloacetate  (cytoplasm)
   Genes: FD48_RS12075 or FD48_RS12070

5. tartronate semialdehyde reductase irreversible
   2-Hydroxy-3-oxopropanoate + H+ + NADH → D-glycerate + NAD+  (cytoplasm)
   Genes: FD48_RS07235

6. tartronate semialdehyde reductase, NADP, EC 1.1.1.60
   2-Hydroxy-3-oxopropanoate + H+ + NADPH ⇌ D-glycerate + NADP+  (cytoplasm)
   Genes: FD48_RS07235